# Glycine, serine and threonine metabolism - Flavobacterium psychrophilum FPG101
KEGG pathway fpy00260
Organism: Flavobacterium psychrophilum FPG101 (Prokaryotes > Bacteria > Bacteroidota > Flavobacterium)
Projected from a reference pathway through KEGG orthologs, so not all of it need apply to this organism.
Class: Metabolism > Amino acid metabolism

Glycine cleavage system (module M00621, complete in this genome)
(1) Glycine + Lipoylprotein <=> [Protein]-S8-aminomethyldihydrolipoyllysine + CO2 (R03425, EC 1.4.4.2). Catalysed by glycine cleavage system P protein (glycine dehydrogenase): FPG101_11445.
(2) [Protein]-S8-aminomethyldihydrolipoyllysine + Tetrahydrofolate <=> Dihydrolipoylprotein + 5,10-Methylenetetrahydrofolate + Ammonia (R04125, EC 2.1.2.10). Catalysed by glycine cleavage system T protein (aminomethyltransferase): FPG101_07660.
(3) Dihydrolipoylprotein => Lipoylprotein. Dihydrolipoylprotein + NAD+ <=> Lipoylprotein + NADH + H+ (R03815, EC 1.8.1.4). Catalysed by dihydrolipoyl dehydrogenase: FPG101_05245, FPG101_08020.
(4) From the substrate of step 2: Glycine + Tetrahydrofolate => Ammonia + 5,10-Methylenetetrahydrofolate. Glycine + Tetrahydrofolate + NAD+ <=> 5,10-Methylenetetrahydrofolate + Ammonia + CO2 + NADH + H+ (R01221, EC 1.4.1.27). Catalysed by glycine cleavage system P protein (glycine dehydrogenase): FPG101_11445; dihydrolipoyl dehydrogenase: FPG101_05245, FPG101_08020; glycine cleavage system T protein (aminomethyltransferase): FPG101_07660; glycine cleavage system H protein: FPG101_03200.

Cysteine biosynthesis, homocysteine + serine => cysteine (module M00338, complete in this genome)
(1) L-Serine + L-Homocysteine => L-Cystathionine. L-Serine + L-Homocysteine <=> L-Cystathionine + H2O (R01290, EC 4.2.1.22). Catalysed by cystathionine beta-synthase: FPG101_07465, FPG101_10555.
(2) L-Cystathionine <=> L-Cysteine. L-Cystathionine + H2O <=> L-Cysteine + Ammonia + 2-Oxobutanoate (R01001, EC 4.4.1.1). Catalysed by cystathionine gamma-lyase: FPG101_01955.

Threonine biosynthesis, aspartate => homoserine => threonine (module M00018, partly present)
(1) L-Aspartate => 4-Phospho-L-aspartate. ATP + L-Aspartate <=> ADP + 4-Phospho-L-aspartate (R00480, EC 2.7.2.4). Catalysed by aspartate kinase: FPG101_01680; bifunctional aspartokinase / homoserine dehydrogenase 1: FPG101_01435.
(2) 4-Phospho-L-aspartate => L-Aspartate 4-semialdehyde. L-Aspartate 4-semialdehyde + Orthophosphate + NADP+ <=> 4-Phospho-L-aspartate + NADPH + H+ (R02291, EC 1.2.1.11). Catalysed by aspartate-semialdehyde dehydrogenase: FPG101_09005.
(3) L-Aspartate 4-semialdehyde <=> L-Homoserine. L-Homoserine + NAD+ <=> L-Aspartate 4-semialdehyde + NADH + H+ (R01773, EC 1.1.1.3). Catalysed by bifunctional aspartokinase / homoserine dehydrogenase 1: FPG101_01435. Alternatively: L-Homoserine + NADP+ <=> L-Aspartate 4-semialdehyde + NADPH + H+ (R01775, EC 1.1.1.3). Catalysed by bifunctional aspartokinase / homoserine dehydrogenase 1: FPG101_01435.
(4) L-Homoserine => O-Phospho-L-homoserine. Reaction R01771. No gene is listed for this step.
(5) O-Phospho-L-homoserine => L-Threonine. Reaction R01466. No gene is listed for this step.

Serine biosynthesis, glycerate-3P => serine (module M00020, partly present)
(1) 3-Phospho-D-glycerate <=> 3-Phosphonooxypyruvate. 3-Phospho-D-glycerate + NAD+ <=> 3-Phosphonooxypyruvate + NADH + H+ (R01513, EC 1.1.1.95). Catalysed by D-3-phosphoglycerate dehydrogenase / 2-oxoglutarate reductase: FPG101_00385, FPG101_08375.
(2) 3-Phosphonooxypyruvate <=> O-Phospho-L-serine. O-Phospho-L-serine + 2-Oxoglutarate <=> 3-Phosphonooxypyruvate + L-Glutamate (R04173, EC 2.6.1.52). Catalysed by phosphoserine aminotransferase: FPG101_08370.
(3) O-Phospho-L-serine => L-Serine. Reaction R00582. No gene is listed for this step.

Further reactions
Glycine <=> L-Serine. 5,10-Methylenetetrahydrofolate + Glycine + H2O <=> Tetrahydrofolate + L-Serine (R00945, EC 2.1.2.1). Catalysed by glycine hydroxymethyltransferase: glyA (FPG101_08150).
L-Serine => Pyruvate. L-Serine <=> Pyruvate + Ammonia (R00220, EC 4.3.1.17, 4.3.1.19). Catalysed by L-serine dehydratase: FPG101_07400; threonine dehydratase: FPG101_02445.
L-Threonine <=> Glycine. L-Threonine <=> Glycine + Acetaldehyde (R00751, EC 4.1.2.48). Catalysed by threonine aldolase: FPG101_07450.
Glycine <=> L-2-Amino-3-oxobutanoic acid. Acetyl-CoA + Glycine <=> CoA + L-2-Amino-3-oxobutanoic acid (R00371, EC 2.3.1.29). Catalysed by glycine C-acetyltransferase: FPG101_00935, FPG101_04895.
Glycine <=> L-Allothreonine. L-Allothreonine <=> Glycine + Acetaldehyde (R06171, EC 4.1.2.48). Catalysed by threonine aldolase: FPG101_07450.
L-Threonine => 2-Oxobutanoate. L-Threonine <=> 2-Oxobutanoate + Ammonia (R00996, EC 4.3.1.19). Catalysed by threonine dehydratase: FPG101_02445.
L-Serine => L-Cysteine. L-Serine + Hydrogen sulfide <=> L-Cysteine + H2O (R00891, EC 4.2.1.22). Catalysed by cystathionine beta-synthase: FPG101_07465, FPG101_10555.
L-Serine => Phosphatidylserine. CDP-diacylglycerol + L-Serine <=> CMP + Phosphatidylserine (R01800, EC 2.7.8.8). Catalysed by CDP-diacylglycerol---serine O-phosphatidyltransferase: FPG101_10775.
L-Serine => L-Tryptophan. L-Serine + Indoleglycerol phosphate <=> L-Tryptophan + D-Glyceraldehyde 3-phosphate + H2O (R02722, EC 4.2.1.20). Catalysed by tryptophan synthase alpha chain: FPG101_09090; tryptophan synthase beta chain: FPG101_09085.
2-Phospho-D-glycerate <=> 3-Phospho-D-glycerate (R01518, EC 5.4.2.12). Catalysed by 2,3-bisphosphoglycerate-independent phosphoglycerate mutase: FPG101_03110.

Modules complete in this genome
Cysteine biosynthesis, homocysteine + serine => cysteine (M00338)
Glycine cleavage system (M00621)
